267747.3 (emmamglass/PATHGENN): Reactions with no subsystem
Organism: Cutibacterium acnes KPA171202
134 reactions and 149 genes.
Gene identifiers with a prefix, such as pac:PPA1945, appear to be sequence matches in KEGG and can belong to other species.

- 14 Farnesylfarnesylgeraniol + 37 1-4-Dihydroxy-2-naphthoate ⇌ 47 2dmmq7 + 27 CO2 + 14 PPi + 135 H+ in the cytosol. R05617_c, encoded by pac:PPA1945.
- PPi + D-fructose-6-phosphate → ADP + Phosphate + D-fructose-1,6-bisphosphate in the cytosol. diphosphate:D-fructose-6-phosphate 1-phosphotransferase (EC 2.7.1.90), encoded by pac:PPA0090 or pac:PPA1090.
- Adenylylselenate + ATP ⇌ 3'-Phosphoadenylylselenate + ADP + H+ in the cytosol. ATP:adenylylsulfate 3'-phosphotransferase (EC 2.7.1.25), encoded by nio:NITINOP_1277 or dvn:HQ394_03370 or brk:CWS35_01960 or aol:S58_11700 or rop:ROP_09870.
- L-Serine + tRNA(Sec) + ATP ⇌ L-Seryl-tRNA(Sec) + 2 ADP + PPi + AMP in the cytosol. L-serine:tRNASec ligase (AMP-forming) (EC 6.1.1.11), encoded by pac:PPA2219.
- 4--cytidine5-diphospho-2-C-methyl-D-erythritol + PPi → 2-C-methyl-D-erythritol4-phosphate + ADP + CTP in the cytosol. CTP: 2-C-Methyl-D-erythritol 4-phosphate cytidylyltransferase (EC 2.7.7.60), encoded by pcn:TIB1ST10_01810.
- tRNA precursor + ATP + 2 CTP ⇌ tRNA with a 3' CCA end + 3 PPi in the cytosol. CTP,CTP,ATP:tRNA cytidylyl,cytidylyl,adenylyltransferase (EC 2.7.7.72), encoded by gfo:GFO_2283.
- tRNA with a 3' CC + ATP ⇌ PPi + H+ + tRNA with a 3' CCA end in the cytosol. ATP:tRNA adenylyltransferase (EC 2.7.7.72), encoded by gfo:GFO_2283.
- CTP + tRNA precursor ⇌ tRNA with a 3' cytidine + PPi in the cytosol. CTP:tRNA cytidylyltransferase (EC 2.7.7.72), encoded by gfo:GFO_2283.
- CTP + tRNA with a 3' cytidine ⇌ tRNA with a 3' CC + PPi + H+ in the cytosol. CTP:tRNA cytidylyltransferase (EC 2.7.7.72), encoded by gfo:GFO_2283.
- 0.5 CTP + 0.5 UTP + 2 ATP + 0.5 GTP + H2O → RNA transcription + 2 ADP + 2 Phosphate + PPi in the cytosol. RNA transcription, no gene assigned.
- 0.4 Protein biosynthesis + 0.15 RNA transcription + 0.05 DNA replication + 0.05 Lipid + 0.2 Cell Wall polymer + 0.2 Cofactor Pool + 20 H2O + 20 ATP → Biomass + 20 ADP + 20 Phosphate in the cytosol. Biomass Reaction, no gene assigned.
- 1,2-ditetradecanoyl-sn-glycerol 3-phosphate + CTP ⇌ PPi + H+ + CDP-1,2-ditetradecanoylglycerol in the cytosol. CDP-diacylglycerol synthetase (n-C14:0) (EC 2.7.7.41), no gene assigned.
- CDP-1,2-ditetradecanoylglycerol + Glycerol-3-phosphate ⇌ Phosphatidylglycerophosphate ditetradecanoyl + CMP in the cytosol. Phosphatidylglycerol synthase (n-C14:0) (EC 2.7.8.5), no gene assigned.
- 0.005 Phosphatidylglycerophosphate ditetradecanoyl + 0.005 Phosphatidylglycerophosphate dihexadecanoyl + 0.005 Phosphatidylglycerol dioctadecanoyl + 0.005 Diglucosyl-1,2 dipalmitoylglycerol + 0.005 Diglucosyl-1,2 dimyristoylglycerol + 0.005 Monoglucosyl-1,2 dipalmitoylglycerol + 0.005 Monoglucosyl-1,2 dimyristoylglycerol → Lipid in the cytosol. Lipid composition, no gene assigned.
- 2 Reducedferredoxin + 2 H+ ⇌ 2 Oxidizedferredoxin + H2 in the cytosol. (FeFe)-hydrogenase (EC 1.12.7.2, 1.12.99.-), encoded by hut:Huta_2228 or vai:BU251_04515 or mfo:Metfor_0144 or barc:AOA65_1904 or thg:TCELL_1277 or rrf:F11_01620.
- CO2 + H+ + Succinyl-CoA + Reducedferredoxin ⇌ CoA + 2-Oxoglutarate + Oxidizedferredoxin in the cytosol. 2-oxoglutarate synthase (EC 1.2.7.3), encoded by pac:PPA1905 or pac:PPA1904.
- N2 + 12 Reduced-ferredoxins + 40 H2O + 40 ATP ⇌ 12 Oxidized-ferredoxins + 40 ADP + 40 Phosphate + 2 NH3 + 26 H+ + 3 H2 in the cytosol. rxn41598_c (EC 1.18.6.2), no gene assigned.
- 5beta-Cholestane-3alpha,7alpha,26-triol + NAD ⇌ 3alpha,7alpha-Dihydroxy-5beta-cholestan-26-al + NADH + H+ in the cytosol. rxn03282 (EC 1.1.1.1), encoded by wei:EQG49_11970 or reh:H16_B1699.
- H2O + NAD + 3alpha,7alpha-Dihydroxy-5beta-cholestan-26-al ⇌ 3alpha,7alpha-Dihydroxy-5beta-cholestanate + NADH + 2 H+ in the cytosol. 3alpha,7alpha-Dihydroxy-5beta-cholestan-26-al:NAD+ oxidoreductase (EC 1.2.1.3), encoded by sld:T261_0279.
- H2O + Melibiose ⇌ Galactose + ALPHA-D-GLUCOSE in the cytosol. Melibiose Galactohydrolase (Glc-A), encoded by pac:PPA2057.
- D-Glucose + Galactose → LACT + H2O in the cytosol. B-Galactosidase (EC 3.2.1.108, 3.2.1.23), encoded by pac:PPA1700 or ttm:Tthe_1930 or alus:STSP2_02529.
- Protein serine + Dolichyl phosphate D-mannose ⇌ Dolichyl phosphate + O-D-Mannosylprotein + H+ in the cytosol. Dolichyl-phosphate-D-mannose:protein O-D-mannosyltransferase (EC 2.4.1.109), encoded by pcn:TIB1ST10_02695.
- Cyanoglycoside + H2O ⇌ Cyanohydrin + D-Glucose in the cytosol. Cyanoglycoside glucohydrolase (EC 3.2.1.21), encoded by now:GBF35_11770 or noa:BKM31_32915 or lxy:O159_27230 or pad:TIIST44_09675.
- H2O2 + Methanol → Formaldehyde + 2 H2O in the cytosol. Methanol Hydrogen Peroxide Oxidoreductase (EC 1.11.1.21, 1.11.1.6, 1.11.1.7), encoded by pac:PPA0097.
- Plastoquinol-9 + 2 Oxidized plastocyanin ⇌ Plastoquinone A + 2 Reduced plastocyanin + 2 H+ in the cytosol. Plastoquinol:oxidized-plastocyanin oxidoreductase (EC 1.10.9.1), encoded by ddn:DND132_0694 or nsr:NS506_02730.
- Plastoquinol-1 + 2 Oxidized plastocyanin ⇌ Plastoquinone-1 + 2 H+ + 2 Reduced plastocyanin in the cytosol. Plastoquinol:oxidized-plastocyanin oxidoreductase (EC 1.10.9.1), encoded by ddn:DND132_0694 or nsr:NS506_02730.
- NAD + 4-(Phosphonooxy)-threonine → NADH + CO2 + 3-Amino-2-oxopropyl phosphate in the cytosol. 4-(phosphonooxy)threonine:NAD oxidoreductase (EC 1.1.1.262), encoded by rhk:Kim5_PC00514 or rhj:HZY79_12550.
- Acyl-[acyl-carrier protein] + 1-Acyl-sn-glycerol 3-phosphate ⇌ 1,2-diacyl-sn-glycerol 3-phosphate + ACP in the cytosol. acyl-ACP:1-acyl-sn-glycerol-3-phosphate 2-O-acyltransferase (EC 2.3.1.51), encoded by pac:PPA2237 or acij:JS278_02077 or pac:PPA0724 or pac:PPA1360.
- H2O ⇌ 1,2-diacyl-sn-glycerol 3-phosphate in the cytosol. glycoprotein-phosphatidylinositol phosphatidohydrolase (EC 3.1.4.50), no gene assigned.
- Monocarboxylic acid amide + H2O ⇌ NH3 + Carboxylic acid in the cytosol. Monocarboxylic acid amide amidohydrolase (EC 3.5.1.4), encoded by lagg:B0E33_10030 or bsed:DN745_04490 or vei:Veis_0353 or pcn:TIB1ST10_10440.
- 2-Glyceride + H2O ⇌ Carboxylic acid + H+ + Glycerol in the cytosol. 2-Acylglycerol Acylhydrolase (EC 3.1.1.23), encoded by dja:HY57_04345.
- 2 Phosphatidylglycerol dioctadecanoyl ⇌ Glycerol + cardiolipin tetraoctadecanoyl in the cytosol. cardiolipin synthase (periplasmic, n-C18:0), no gene assigned.
- cardiolipin tetraoctadecanoyl + H2O ⇌ Phosphatidylglycerol dioctadecanoyl + 1,2-dioctadecanoyl-sn-glycerol 3-phosphate in the cytosol. cardiolipin hydrolase (periplasm, n-C18:0), no gene assigned.
- 1,2-dioctadecanoyl-sn-glycerol 3-phosphate + H2O ⇌ H+ + ocdca + 2-octadecanoyl-sn-glycerol 3-phosphate in the cytosol. Phospholipase A1 (phosphatidate, n-C18:0) (periplasm) (EC 3.1.1.32), no gene assigned.
- 2-octadecanoyl-sn-glycerol 3-phosphate + H2O ⇌ ocdca + 2 H+ + Glycerol-3-phosphate in the cytosol. Lysophospholipase L2 (2-acylglycerophosphotidate, n-C18:0) (EC 3.1.1.5), no gene assigned.
- CDP-1,2-dihexadecanoylglycerol + Glycerol-3-phosphate ⇌ Phosphatidylglycerophosphate dihexadecanoyl + CMP in the cytosol. Phosphatidylglycerol synthase (n-C16:0) (EC 2.7.8.5), no gene assigned.
- H2O + 1-tetradecanoyl-sn-glycerol 3-phosphate ⇌ H+ + Glycerol-3-phosphate + Myristic acid in the cytosol. Lysophospholipase L1 (2-acylglycerophosphotidate, n-C14:0) (periplasm) (EC 3.1.1.5), no gene assigned.
- H2O + 1,2-ditetradecanoyl-sn-glycerol 3-phosphate ⇌ Myristic acid + 1-tetradecanoyl-sn-glycerol 3-phosphate + 2 H+ in the cytosol. Phospholipase A2 (phosphatidate, n-C14:0) (periplasm) (EC 3.1.1.4), no gene assigned.
- H2O + H+ + L-2-Lysophosphatidylethanolamine ⇌ Glycerophosphoethanolamine + ocdca in the cytosol. Lysophospholipase L1 (2-acylglycerophosphoethanolamine, n-C18:0) (periplasm) (EC 3.1.1.5), no gene assigned.
- DNA 5'-phosphate + NAD ⇌ DNA + AMP + Nicotinamide ribonucleotide in the cytosol. (Deoxyribonucleotide)n:5'-phospho-(deoxyribonucleotide)m ligase (AMP-forming, NMN-forming) (EC 6.5.1.2), encoded by rum:CK1_05510 or pac:PPA1626.
- DNA 5'-phosphate + ATP ⇌ PPi + AMP + DNA in the cytosol. (Deoxyribonucleotide)n:5'-phospho-(deoxyribonucleotide)m ligase (AMP-forming) (EC 6.5.1.1), encoded by dts:BI380_23280.
- N-Acetylmuramoyl-Ala + H2O ⇌ N-Acetyl-D-muramoate + L-Alanine in the cytosol. N-Acetylmuramoyl-Ala amidohydrolase (EC 3.5.1.28), encoded by dpm:FNV33_04275 or micg:GJV80_20440 or bai:BAA_5501 or scg:SCI_1345 or bcy:Bcer98_3768 or ocb:CV093_18635.
- 1.527 L-Glutamate + 0.044 Glycine + 1.153 L-Alanine + 5.7e-05 L-Lysine + 0.414 L-Aspartate + 0.096 L-Arginine + 0.612 L-Serine + 0.123 L-Methionine + 0.004 L-Tryptophan + 0.313 L-Phenylalanine + 0.244 L-Tyrosine + 1.509 L-Leucine + 0.091 L-Histidine + 0.762 L-Proline + 0.249 L-Valine + 0.175 L-Threonine + 0.464 L-Isoleucine + 0.031 L-Cystine ⇌ Protein in the cytosol. Protein Synthesis C, no gene assigned.
- Protein + L-Leucyl-tRNA ⇌ L-Leucyl-protein + tRNA in the cytosol. L-Leucyl-tRNA:protein leucyltransferase (EC 2.3.2.6), encoded by pac:PPA2221.
- Protein ⇌ L-Glutamyl-tRNA-Glu in the cytosol. rxn05787, no gene assigned.
- 33 ATP + 26 L-Glutamate + 12 tRNA-Glu ⇌ 22 PPi + 43 AMP + 39 H+ + 6 L-Glutamyl-tRNA-Glu in the cytosol. L Glutamate Trna Glu Ligase Amp Forming, no gene assigned.
- 0.4928 L-Glutamate + 0.7723 Glycine + 0.5051 L-Alanine + 0.6114 L-Lysine + 0.2801 L-Aspartate + 0.3653 L-Arginine + 0.4928 L-Glutamine + 0.4091 L-Serine + 0.2145 L-Methionine + 0.1028 L-Tryptophan + 0.3329 L-Phenylalanine + 0.2097 L-Tyrosine + 0.1073 L-Cysteine + 0.6555 L-Leucine + 0.1546 L-Histidine + 0.3041 L-Proline + 0.2801 L-Asparagine + 0.5807 L-Valine + 0.3526 L-Threonine + 0.5107 L-Isoleucine ⇌ Protein in the cytosol. Protein synthesis (B. subtilis), no gene assigned.
- 0.5 L-Alanine + 0.25 L-Arginine + 0.5 L-Asparagine + 0.5 L-Aspartate + 0.05 L-Cysteine + 0.25 L-Glutamine + 0.5 L-Glutamate + 0.5 Glycine + 0.05 L-Histidine + 0.5 L-Isoleucine + 0.5 L-Leucine + 0.5 L-Lysine + 0.25 L-Methionine + 0.5 L-Phenylalanine + 0.25 L-Proline + 0.5 L-Serine + 0.5 L-Threonine + 0.05 L-Tryptophan + 0.25 L-Tyrosine + 0.5 L-Valine + H2O + 20 ATP → Protein biosynthesis + 20 ADP + 20 Phosphate in the cytosol. Protein biosynthesis, no gene assigned.
- dTDPglucose ⇌ dTDP-galactose in the cytosol. dTDPglucose 4-epimerase (EC 5.1.3.2), encoded by kfl:Kfla_2495 or pac:PPA0069.
- cellobiose 6-phoshate + H2O ⇌ beta-D-Glucose + beta-D-Glucose 6-phosphate in the cytosol. 6-Phospho-Beta-D-Glucosyl-(1->4)-D-Glucose 6-Phosphoglucohydrolase (EC 3.2.1.86), encoded by pac:PPA0061 or pac:PPA1146.
- Pyruvate + 2-Hydroxyethyl-ThPP ⇌ (2S)-2-hydroxy-2-methyl-3-oxobutanoate + TPP in the cytosol. (S)-2-Acetolactate pyruvate-lyase (carboxylating) (EC 2.2.1.6), encoded by prl:BCB70_03490 or pcn:TIB1ST10_07070.
- 2-Oxobutyrate + 2-Hydroxyethyl-ThPP ⇌ 2-Aceto-2-hydroxybutanoate + TPP in the cytosol. (S)-2-Aceto-2-hydroxybutanoate pyruvate-lyase (carboxylating) (EC 2.2.1.6), encoded by prl:BCB70_03490 or pcn:TIB1ST10_07070.
- Pyruvate + 2-Hydroxyethyl-ThPP ⇌ TPP + ALCTT in the cytosol. 2-Acetolactate pyruvate-lyase (carboxylating) (EC 2.2.1.6), encoded by prl:BCB70_03490 or pcn:TIB1ST10_07070.
- 3-Oxo-2-methylpropanoate + NAD + CoA ⇌ Propionyl-CoA + NADH + CO2 in the cytosol. 2-Methyl-3-oxopropanoate:NAD+ oxidoreductase (CoA-propanoylating) (EC 1.2.1.27), encoded by pac:PPA0461.
- Vitamin K + NADH + H+ ⇌ Reduced Vitamin K + NAD in the cytosol. NADH:(quinone-acceptor) oxidoreductase (EC 1.6.5.2), encoded by dat:HRM2_16600 or fki:FK004_05220.
- 2-Inosose → D-2,3-Diketo 4-deoxy-epi-inositol + H2O in the cytosol. R05659, encoded by aalg:AREALGSMS7_04003 or pac:PPA0468.
- 2 GTP ⇌ cdiGMP + 2 PPi + 2 H+ in the cytosol. Pled (EC 2.7.7.65), encoded by cya:CYA_2727 or gba:J421_2715 or pcay:FRD00_14370 or wsu:WS0344 or mbu:Mbur_1899 or rpc:RPC_3308 or paco:AACT_2886 or scl:sce1764 or aua:M673_11680.
- Base Q + tRNA guanine ⇌ tRNA queuine + Guanine in the cytosol. tRNA-guanine:queuine tRNA-ribosyltransferase (EC 2.4.2.29), encoded by pac:PPA0924.
- 2-Dehydro-D-galactonate + NADP ⇌ 2,5-diketo-D-gluconate + NADPH + H+ in the cytosol. 2-dehydro-L-idonate:NADP+ 5-oxidoreductase (EC 1.1.1.274), encoded by pac:PPA2129.
- NADPH + 4 H+ + L-methylmalonyl-CoA + Acyl-CoA ⇌ Multi-methyl-branched acyl-CoA + H2O + NADP + CoA + CO2 in the cytosol. Acyl-CoA:methylmalonyl-CoA C-acyltransferase (decarboxylating, oxoacyl- and enoyl-reducing) (EC 2.3.1.111), encoded by src:M271_05855.
- Selenomethionine + H2O + ATP ⇌ Se-Adenosylselenomethionine + Phosphate + PPi + H+ in the cytosol. Atp:L-Selenomethione S-Adenosyltransferase (EC 2.5.1.6), encoded by pac:PPA1193 or pac:PPA1587.
- 3-Hydroxy-L-1-pyrroline-5-carboxylate + 2 H2O + NAD → (2S,4R)-2-amino-4-hydroxypentanedioate + NADH + ADP in the cytosol. L-1-Pyrroline-3-hydroxy-5-carboxylate:NAD+ oxidoreductase (EC 1.5.1.12), encoded by pac:PPA0620 or brn:D1F64_02990.
- 2 H2O + NADP + 3-Hydroxy-L-1-pyrroline-5-carboxylate → NADPH + ADP + (2S,4R)-2-amino-4-hydroxypentanedioate in the cytosol. L-1-Pyrroline-3-hydroxy-5-carboxylate:NADP+ oxidoreductase (EC 1.5.1.12), encoded by pac:PPA0620 or brn:D1F64_02990.
- H2S2O3 + O-Acetyl-L-serine + trdrd ⇌ Sulfite + Acetate + H+ + L-Cysteine + trdox in the cytosol. O3-Acetyl-L-serine acetate-lyase (adding hydrogen sulfide) (EC 2.5.1.47, 2.5.1.49), encoded by pac:PPA0963 or pfla:Pflav_073950 or led:BBK82_30485.
- Citrate ⇌ Acetate + Oxaloacetate in the cytosol. Citrate Oxaloacetate-Lyase (Forming Acetate From The Pro-S Carboxymethyl Group Of Citrate) (EC 4.1.3.6), encoded by pac:PPA1919.
- L-Cysteine + Dethiobiotin → L-Alanine + 2 H+ + BIOT in the cytosol. biotin synthase (ala-L producing), no gene assigned.
- 0.005 Mn2+ + 0.005 Na+ + 0.005 Ca2+ + 0.005 K+ + 0.005 BIOT + 0.005 PAN + 0.005 Pyridoxol + 0.005 Folate + 0.005 Nicotinamide + 0.005 ABEE + 0.005 Riboflavin + 0.005 Thiamin + 0.005 Co2+ + 0.005 Mg + 0.005 Fe2+ + 0.005 Cl- + 0.005 Acetyl-CoA + 0.0005 CoA + 0.0005 FAD + 0.005 NAD + 0.005 NADH + 0.005 NADP + 0.005 NADPH + 0.005 ATP + 0.005 ADP + 0.5 Phosphate + 0.005 PPi + 0.005 GTP + 0.005 GDP → Cofactor Pool in the cytosol. Cofactor Pool, no gene assigned.
- 2 L-Cysteine + NADP ⇌ L-Cystine + NADPH + H+ in the cytosol. NADPH:CoA-glutathione oxidoreductase (EC 1.8.1.10), no gene assigned.
- Lecithin + H2O ⇌ Phosphocholine + ADP + 1,2-Diacyl-sn-glycerol in the cytosol. Phosphatidylcholine cholinephosphohydrolase (EC 3.1.4.3), encoded by sthr:BXT84_01280.
- Phosphatidylinositol + H2O ⇌ Inositol 1-phosphate + ADP + 1,2-Diacyl-sn-glycerol in the cytosol. 1-Phosphatidyl-D-myo-inositol inositolphosphohydrolase (EC 3.1.4.3), encoded by sthr:BXT84_01280.
- H2O + 1-Phosphatidyl-myo-inositol ⇌ 1,2-Diacyl-sn-glycerol dihexadecanoyl + H+ + Inositol 1-phosphate in the cytosol. phospholipase C, no gene assigned.
- UDP-glucose + 1,2-Diacyl-sn-glycerol dihexadecanoyl ⇌ UDP + Monoglucosyl-1,2 dipalmitoylglycerol in the cytosol. palmitoyl-UDP-glucosyltransferase (monoglucosyl), no gene assigned.
- Monoglucosyl-1,2 dipalmitoylglycerol + UDP-glucose ⇌ Diglucosyl-1,2 dipalmitoylglycerol + UDP in the cytosol. palmitoyl-UDP-glucosyltransferase (diglucosyl), no gene assigned.
- H2O + Adenosine 3-5-bisphosphate → Phosphate + AMP in the cytosol. 3'(2'),5'-BISPHOSPHATE-NUCLEOTIDASE-RXN (EC 3.1.3.7), encoded by kst:KSMBR1_2007 or pri:PRIO_2916 or pac:PPA1328 or dal:Dalk_2742.
- ADPglucose ⇌ ADP + Amylose in the cytosol. Starch Synthase (EC 2.4.1.21), encoded by pac:PPA0639.
- 2 Amylose ⇌ Starch in the cytosol. 1,4-alpha-glucan branching enzyme / starch branching enzyme class II (SBE2-1) (EC 2.4.1.18), encoded by serj:SGUI_2242 or pac:PPA1111.
- H2O + Starch ⇌ Maltose in the cytosol. [matodextrin has been excluded, C unbalanced]beta-amylase (BMY1) / 1,4-alpha-D-glucan maltohydrolase (EC 3.2.1.2), encoded by pac:PPA0592 or pac:PPA1113.
- Starch ⇌ Dextrin in the cytosol. Alpha-Amylase, Amy3, Putative / 1,4-Alpha-D-Glucan Glucanohydrolase, Putative (EC 3.2.1.1), encoded by pac:PPA1113.
- 50 ATP + 50 Glucose-1-phosphate ⇌ 50 ADP + 50 PPi + Starch in the cytosol. ADP Glucose Pyrophosphorylase (EC 2.7.7.27), no gene assigned.
- [tRNA(Ile2)]-cytidine34 + ATP + L-Lysine ⇌ [tRNA(Ile2)]-lysidine34 + H2O + PPi + AMP in the cytosol. L-lysine:[tRNA(Ile2)]-cytidine34 ligase (AMP-forming) (EC 6.3.4.19), encoded by pak:HMPREF0675_3305.
- NADP + Acyl-[acyl-carrier protein] ⇌ trans-2,3-Dehydroacyl-[acyl-carrier protein] + NADPH + H+ in the cytosol. 1.3.1.10-RXN (EC 1.3.1.104, 1.3.1.39), encoded by aab:A4R43_12615.
- NADH + H+ + Oxidized glutathione ⇌ NAD + 2 GSH in the cytosol. glutathione-disulfide reductase (EC 1.8.1.7), encoded by llm:llmg_2331.
- UDP-glucose ⇌ UDP + Cellulose in the cytosol. Cellulose Synthase (Udp-Forming) (EC 2.4.1.12), encoded by kpr:KPR_5020.
- 2 Cellulose + H2O ⇌ CELB in the cytosol. R06200 (EC 3.2.1.4, 3.2.1.91), encoded by mhos:CXR34_16780.
- ATP + N-Acetyl-beta-D-glucosamine ⇌ 2-acetamido-2-deoxy-1-O-phosphonato-alpha-D-glucopyranose + ADP + H+ in the cytosol. ATP:N-acetyl-D-glucosamine 1-phosphotransferase (EC 2.7.1.162), encoded by cgrn:4412665_01849 or sgn:SGRA_0649.
- ATP + H2CO3 + Holo-[carboxylase] ⇌ Carboxybiotin-carboxyl-carrier protein + ADP + Phosphate + H+ in the cytosol. biotin carboxylase (EC 6.3.4.14), encoded by pac:PPA1719.
- H2O + 2 NAD + L-Histidinol ⇌ 2 NADH + 3 H+ + L-Histidine in the cytosol. Histidinol dehydrogenase (EC 1.1.1.23), encoded by pac:PPA1152.
- NADPH + 5 H+ + Geranylgeranyl diphosphate ⇌ NADP + Phytyl diphosphate in the cytosol. Geranylgeranyl Reductase, encoded by cts:Ctha_1271.
- Protein asparagine + Oligosaccharide-PP-Dol ⇌ Glycoprotein with the oligosaccharide chain attached by N-glycosyl linkage to protein L-asparagine + Dolichyl diphosphate in the cytosol. Dolichyl-Diphosphooligosaccharide:Protein-L-Asparagine Oligopolysaccharidotransferase (EC 2.4.1.119, 2.4.99.18), encoded by nfn:NFRAN_1376.
- tRNA uridine + C15812 + ATP ⇌ C15811 + tRNA containing s2U + PPi + AMP in the cytosol. [enzyme]-S-sulfanylcysteine:tRNA-uridine sulfurtransferase(ATP-hydrolysing) (EC 2.8.1.4), encoded by pac:PPA1117.
- Glycine + 5-Formyltetrahydrofolate + AH2 + tRNA containing s2U ⇌ Tetrahydrofolate + A + tRNA containing cnm5s2U + H2O in the cytosol. tRNA uridine 5-carboxymethylaminomethyl modification, encoded by mta:Moth_2519 or xbc:ELE36_20175 or alus:STSP2_00322 or coh:EAV92_19540.
- Butyryl-CoA + A ⇌ Crotonyl-CoA + AH2 in the cytosol. Butanoyl Coa Acceptor 2 3 Oxidoreductase (EC 1.3.8.1), encoded by fnu:FN1424 or gtn:GTNG_3338.
- NADPH + H+ + A ⇌ NADP + AH2 in the cytosol. Nadph:Acceptor Oxidoreductase (EC 1.6.99.1), encoded by cnr:EB819_04270.
- Benzoyl-CoA + 2 H2O + 2 ATP + AH2 ⇌ Cyclohexa-1,5-dienecarbonyl-CoA + 2 Phosphate + A in the cytosol. Cyclohexa 1 5 Diene 1 Carbonyl Coa Acceptor Oxidoreductase Aromatizing Atp Forming, encoded by rpa:RPA0659.
- (2Z,6Z,10Z,14Z,18Z,22Z,26Z,30Z,34E,38E)-3,7,11,15,19,23,27,31,35,39,43-undecamethyltetratetraconta-2,6,10,14,18,22,26,30,34,38,42-undecaen-1-yl phosphate + UDP-glucose ⇌ alpha-D-Glucopyranosyl-diphospho-ditrans,octacis-undecaprenol + UMP in the cytosol. UDP-glucose:ditrans,octacis-undecaprenyl-phosphate glucose phosphotransferase (EC 2.7.8.31), encoded by agv:OJF2_64560.
- 30 UDP-N-acetyl-D-galactosamine + H2O + 30 UDP-glucose ⇌ tcam + 30 UDP + 30 H+ + 30 UMP in the cytosol. TECA4S, no gene assigned.
- 30 H2O + 30 UDP-glucose + 30 UDP-N-acetyl-D-galactosamine ⇌ tcam + 30 UDP + 60 H+ + 30 UMP in the cytosol. Minor Teichoic Acid Synthesis (N=30), no gene assigned.
- (4E,6E,8E,10E,12E,14E,16E,18E,20E)-2,6,10,15,19,23-hexamethyltetracosa-2,4,6,8,10,12,14,16,18,20,22-undecaene + 4 FADH2 → 4 FAD + Dehydrosqualene in the cytosol. 4,4'-Diapophytoene:Fad Oxidoreductase (EC 1.3.8.2), encoded by mgg:MPLG2_2121.
- 2 [L-Asp(4-L-Arg)]n+1 + H2O ⇌ (2S)-2-{[(3S)-3-azaniumyl-3-carboxylatopropanoyl]amino}-5-{[azaniumyl(imino)methyl]amino}pentanoate + Cyanophycin in the cytosol. cyanophycinase (EC 3.4.15.6), encoded by huw:FPZ11_18700.
- Citrate ⇌ Isocitrate in the cytosol. Aconitate Hydratase, Glyoxysome (EC 4.2.1.3), encoded by pac:PPA1061.
- H2O + NAD + UDP-glucose → NADH + 4 H+ + UDPglucuronate in the cytosol. Udp Glucose Nad 6 Oxidoreductase, encoded by pac:PPA0593.
- Purine + Ribose 1-phosphate → Nebularine + Phosphate in the cytosol. Purine-Nucleoside:Phosphate Ribosyltransferase (EC 2.4.2.1), encoded by pac:PPA1722.
- L-Serine + Selenohomocysteine ⇌ H2O + Selenocystathionine in the cytosol. L-Serine hydro-lyase (adding homocysteine) (EC 4.2.1.22), encoded by arl:AFL94_12370.
- NAD + Dihydrolipoamide ⇌ NADH + H+ + Lipoamide in the cytosol. Dihydrolipoamide Dehydrogenase (EC 1.8.1.4), encoded by mac:MA_1652 or dru:Desru_3401 or pac:PPA1227.
- Lipoamide + Pyruvate + H+ → S-Acetyldihydrolipoamide + CO2 in the cytosol. PYRUVATEDECARB-RXN (EC 1.2.4.1), encoded by pac:PPA0989 or pac:PPA2094 or pac:PPA2093.
- H+ + 3-Methyl-2-oxobutanoate + Lipoamide → S-(2-Methylpropionyl)-dihydrolipoamide + CO2 in the cytosol. 3-Methyl-2-Oxobutanoate:Lipoamide Oxidoreductase(Decarboxylating And Acceptor-2-Methylpropanoylating) (EC 1.2.4.4), encoded by sta:STHERM_c19760.
- 2-Oxo-3-methylvalerate + H+ + Lipoamide ⇌ S-(2-Methylbutanoyl)-dihydrolipoamide + CO2 in the cytosol. 2-oxoisovalerate dehydrogenase, putative / 3-methyl-2-oxobutanoate dehydrogenase, putative / branched-chain alpha-keto acid dehydrogenase E1 alpha subunit, putative (EC 1.2.4.4), encoded by sta:STHERM_c19760.
- 4MOP + Lipoamide ⇌ S-(3-Methylbutanoyl)-dihydrolipoamide-E + CO2 in the cytosol. 4-Methyl-2-Oxopentanoate:[Dihydrolipoyllysine-Residue (2-Methylpropanoyl)Transferase] Lipoyllysine 2-Oxidoreductase (Decarboxylating, Acceptor-2-Methylpropanoylating) (EC 1.2.4.4), encoded by sta:STHERM_c19760.
- 2-Propyn-1-al + H2O + NAD ⇌ Propynoate + NADH + 2 H+ in the cytosol. 2-Propyn-1-al:NAD+ oxidoreductase (EC 1.2.1.3), encoded by sld:T261_0279.
- NADP + 6-O-phosphonato-alpha-D-glucopyranose ⇌ NADPH + H+ + 6-phospho-D-glucono-1-5-lactone in the cytosol. Glucose 6-Phosphate Dehydrogenase (G6P-A) (EC 1.1.1.49), encoded by pac:PPA1563.
- Dihydromonacolin L → 11 NADPH + S-Adenosyl-L-methionine + Acetyl-CoA + 10 H+ + 8 Malonyl-CoA in the cytosol. acyl-CoA:malonyl-CoA C-acyltransferase (decarboxylating, oxoacyl- (EC 2.3.1.161), no gene assigned.
- S-Adenosyl-L-methionine + rRNA ⇌ rRNA containing N2-methylguanine + S-Adenosyl-homocysteine in the cytosol. S-adenosyl-L-methionine:rRNA (guanine-N2-)-methyltransferase (EC 2.1.1.171, 2.1.1.172, 2.1.1.173), encoded by pac:PPA1810 or pac:PPA2050 or tpaf:A3L08_04205 or pac:PPA1464 or lxy:O159_26620 or dsf:UWK_00711.
- S-Adenosyl-L-methionine + rRNA ⇌ rRNA containing N1-methylguanine + S-Adenosyl-homocysteine in the cytosol. S-adenosyl-L-methionine:rRNA (guanine-N1-)-methyltransferase (EC 2.1.1.187, 2.1.1.188, 2.1.1.51), encoded by pac:PPA1536.
- S-Adenosyl-L-methionine + tRNA guanine ⇌ tRNA containing N1-methylguanine + S-Adenosyl-homocysteine + H+ in the cytosol. S-Adenosyl-L-methionine:tRNA (guanine-N1-)-methyltransferase, encoded by pak:HMPREF0675_4493.
- 2 S + S-Adenosyl-L-methionine + Octanoyl-ACP ⇌ L-Methionine + 5'-Deoxyadenosine + H+ + Lipoyl-ACP in the cytosol. Octanoyl [Acp] Sulfur Sulfurtransferase, encoded by pac:PPA0689.
- S-Adenosyl-L-methionine + 2 S + Protein N6-(octanoyl)lysine ⇌ L-Methionine + H+ + 5'-Deoxyadenosine + Protein N6-(lipoyl)lysine in the cytosol. Protein N6 Octanoyl Lysine Sulfur Sulfurtransferase, encoded by pac:PPA0689.
- L-2-Amino-4-(hydroxymethylphosphinyl)butanoate + Acetyl-CoA ⇌ N-Acetylphinothricin + CoA + H+ in the cytosol. acetyl-CoA:phosphinothricin N-acetyltransferase (EC 2.3.1.183), encoded by ag:CAA35093.
- 12 NADPH + Acetyl-CoA + 17 H+ + 6 Malonyl-CoA → 5 H2O + 12 NADP + 7 CoA + 6 CO2 + Myristic acid in the cytosol. b-ketoacyl synthetase (n-C14:0), no gene assigned.
- 1,2-Diacyl-sn-glycerol ditetradecanoyl + UDP-glucose ⇌ UDP + Monoglucosyl-1,2 dimyristoylglycerol in the cytosol. myristoyl-UDP-glucosyltransferase (monoglucosyl), no gene assigned.
- Monoglucosyl-1,2 dimyristoylglycerol + UDP-glucose ⇌ Diglucosyl-1,2 dimyristoylglycerol + UDP in the cytosol. myristoyl-UDP-glucosyltransferase (diglucosyl), no gene assigned.
- Undecaprenyl-diphospho-N-acetylmuramoyl-(N-acetylglucosamine)-L-alanyl-gamma-D-glutamyl-L-lysyl-D-alanyl-D-alanine + Undecaprenyl-diphospho-N-acetylmuramoyl--N-acetylglucosamine-L-ala-D-glu-meso-2-6-diaminopimeloyl-D-ala-D-ala + 4 ATP + H2O → generic peptidoglycan (mass) + Bactoprenyl diphosphate + 0.5 D-Alanine + 4 ADP + 4 Phosphate in the cytosol. Peptidoglycan synthesis, no gene assigned.
- 0.05 Teichoic acid + 1.5 generic peptidoglycan (mass) → Cell Wall polymer in the cytosol. Gram positive cell wall biosynthesis, no gene assigned.
- 2 K+ [extracellular] + 3 Na+ [extracellular] + H2O [extracellular] + ATP [cytosol] ⇌ ADP [cytosol] + Phosphate [cytosol] + H+ [cytosol] + 2 K+ [cytosol] + 3 Na+ [cytosol]. Sodium Pump (EC 3.6.3.9, 7.2.2.l), no gene assigned.
- ATP + NH3 + L-Aspartate → L-Asparagine + ADP + Phosphate + H+ in the cytosol. L-Aspartate:ammonia ligase (ADP-forming) (EC 6.3.1.4), no gene assigned.
- 2 H2O + 2 ATP + 2 L-Glutamine + Hydrogenobyrinate ⇌ Hydrogenobyrinate diamide + 2 Phosphate in the cytosol. rxn03539 (EC 6.3.5.9), no gene assigned.
- L-Inositol + CDP-1,2-dihexadecanoylglycerol ⇌ CMP + H+ + 1-Phosphatidyl-myo-inositol in the cytosol. CDP diacylglycerol inositon 3-phosphatidyltransferase, no gene assigned.
- CDPglycerol + N-Acetyl-beta-D-mannosaminyl-1,4-N-acetyl-D- glucosaminyldiphosphoundecaprenol → Teichoic acid + CMP in the cytosol. Teichoic acid biosynthesis, no gene assigned.
- dATP + 0.5 dCTP + TTP + 0.5 dGTP + 4 ATP + H2O → DNA replication + 4 ADP + 4 Phosphate + PPi in the cytosol. DNA replication, no gene assigned.
- 2 H2O + 2 ATP + 2 L-Glutamine + Cobyrinate ⇌ 2 L-Glutamate + Cob(II)yrinate diamide in the cytosol. rxn04053 (EC 6.3.1.-), no gene assigned.
- ATP + 1,2-Diacyl-sn-glycerol ditetradecanoyl ⇌ ADP + 1,2-ditetradecanoyl-sn-glycerol 3-phosphate in the cytosol. diacylglycerol kinase (n-C14:0) (EC 2.7.1.107), no gene assigned.
- Protoporphyrin ⇌ Heme in the cytosol. Ferrochelatase, mitochondrial, no gene assigned.
- Citrulline → CO2 + NH3 + Ornithine in the cytosol. CITRULLINASE-RXN, no gene assigned.
- Nitrite + 2 Cytochrome c3+ + H2O ⇌ 2 Cytochrome c2+ + Nitrate + 3 H+ in the cytosol. Nitrite:(acceptor) oxidoreductase (EC 1.7.99.4), encoded by mtu:Rv1736c or pac:PPA0510 or pac:PPA0507 or pac:PPA0509.
- O2 + 4 H+ + 4 Cytochrome c2+ ⇌ 2 H2O + 4 Cytochrome c3+ in the cytosol. Cytochrome C Oxidase (EC 1.7.2.1, 1.9.3.1), encoded by pac:PPA0702 or pac:PPA0701 or pav:TIA2EST22_03610 or cqf:GBG65_17490.